Arginine and proline metabolism in Enterococcus gilvus CR1
Subsystem of AGORA2 Enterococcus gilvus CR1, a genome-scale metabolic model of Enterococcus gilvus CR1, version 2.01. It holds 20 reactions and 28 genes.

reaction | equation | compartment | EC | gene rule | PMID
5-Aminopentanoate:lipoate oxidoreductase (cyclizing) | 5-Aminopentanoate + Lipoate ⇌ dihydrolipoate + proton + D-proline | cytosol | 1.4.1.12, 1.21.4.1 | (prdB or prdB) or (prdA or prdA or EGCR1_RS16875 or prdD) or (prdA or prdA or prdD or EGCR1_RS16875) | -
proline racemase | L-proline ⇌ D-proline | cytosol | 5.1.1.4 | EGCR1_RS03245 or EGCR1_RS16870 | -
5-deoxyadenosine nuclosidase | 5-Deoxyadenosine + Water → 5-deoxyribose + Adenine | cytosol | - | - | -
acetylornithine transaminase | N(2)-acetyl-L-ornithine + 2-Oxoglutarate ⇌ 2-acetamido-5-oxopentanoate + L-glutamate | cytosol | 2.6.1.11 | EGCR1_RS05395 | -
glutamate 5-kinase | ATP + L-glutamate → ADP + L-Glutamate 5-phosphate | cytosol | 2.7.2.11 | proB or proB or proB | -
Glutamate-5-semialdehyde dehydrogenase, reversible | L-Glutamate 5-phosphate + proton + Nicotinamide adenine dinucleotide phosphate - reduced ⇌ L-Glutamate 5-semialdehyde + Nicotinamide adenine dinucleotide phosphate + hydrogenphosphate | cytosol | 1.2.1.41 | EGCR1_RS01845 | -
ornithine transacetylase | N(2)-acetyl-L-ornithine + L-glutamate ⇌ N-acetyl-L-glutamate(2-) + Ornithine | cytosol | 2.3.1.35 | argJ | -
acetylglutamate kinase | N-acetyl-L-glutamate(2-) + ATP → N-acetyl-L-gamma-glutamyl phosphate(3-) + ADP | cytosol | 2.7.2.8 | argB | -
ornithine cyclodeaminase | Ornithine → Ammonium + L-proline | cytosol | 4.3.1.12 | EGCR1_RS00820 | -
L-ProlineNADP+ 5-oxidoreductase | Nicotinamide adenine dinucleotide phosphate + L-proline ⇌ 1-Pyrroline-5-carboxylate + 2 proton + Nicotinamide adenine dinucleotide phosphate - reduced | cytosol | 1.5.1.2 | proC | -
Pyrroline-5-Carboxylate Reductase | 1-Pyrroline-5-carboxylate + 2 proton + Nicotinamide adenine dinucleotide phosphate - reduced → Nicotinamide adenine dinucleotide phosphate + L-proline | cytosol | 1.5.1.2 | - | -
L-ProlineNAD+ 5-Oxidoreductase | Nicotinamide adenine dinucleotide + L-proline → 1-Pyrroline-5-carboxylate + 2 proton + Nicotinamide adenine dinucleotide - reduced | cytosol | 1.5.1.2, 1.5.99.8 | proC | -
Agmantine deiminase | agmatinium(2+) + Water → N-Carbamoylputrescine + Ammonium | cytosol | 3.5.3.12 | aguA | -
Carbamate kinase | ATP + Carbon dioxide + Ammonium → ADP + Carbamoyl phosphate + 2 proton | cytosol | - | arcC or arcC or arcC | -
L-Erythro-4-Hydroxyglutamate:2-Oxoglutarate Aminotransferase | 2-Oxoglutarate + erythro-4-hydroxy-L-glutamate(1-) → 4-hydroxy-2-oxoglutarate(2-) + L-glutamate | cytosol | 2.6.1.1 | EGCR1_RS09525 or EGCR1_RS03235 or EGCR1_RS16290 or EGCR1_RS14315 | -
2-dehydro-3-deoxy-phosphogluconate aldolase | 4-hydroxy-2-oxoglutarate(2-) ⇌ glyoxylate + Pyruvate | cytosol | 4.1.2.14 | (EGCR1_RS06775 or dagF or dagF or EGCR1_RS09360 or EGCR1_RS15040 or dagF or EGCR1_RS03295 or EGCR1_RS09885) and (EGCR1_RS06775 or EGCR1_RS15040 or EGCR1_RS09360 or EGCR1_RS09885 or EGCR1_RS03295) | -
Hydroxyproline dehydratase | trans-4-hydroxy-L-proline → 1-Pyrroline-5-carboxylate + Water + proton | cytosol | - | - | -
methylthioadenosine nucleosidase | 5-Methylthioadenosine + Water → 5-Methylthio-D-ribose + Adenine | cytosol | 3.2.2.16 | EGCR1_RS10595 and EGCR1_RS10595 | -
5-methylthioribose kinase | 5-Methylthio-D-ribose + ATP → 5-Methylthio-5-deoxy-D-ribose 1-phosphate + ADP + proton | cytosol | 2.7.1.100 | mtnK | -
5-Methylthioribose-1-Phosphate Isomerase | 5-Methylthio-5-deoxy-D-ribose 1-phosphate ⇌ 5-Methylthio-5-deoxy-D-ribulose 1-phosphate | cytosol | 5.3.1.23 | EGCR1_RS12830 | -